One subsystem of M_xanthus_model_V5 (BondonMickael/M_xanthus-E_coli-Predation), a genome-scale metabolic model of an organism or community that the file does not name: 12 reactions and 11 genes.
The model file names no subsystems; reactions are grouped by the subsystem or pathway that their identifiers have in BiGG, VMH, KEGG or MetaCyc, so a group may be only a fragment of its pathway.

reaction | equation | compartment | EC | gene rule | PMID
Pyruvate:carbon-dioxide ligase (ADP-forming) | ATP + H2CO3 + Pyruvate => ADP + H+ + Oxaloacetate + Phosphate | cytosol | 6.4.1.1 | MXAN_3881 | -
(S)-malate:NAD+ oxidoreductase | L-Malate + NAD <=> H+ + NADH + Oxaloacetate | cytosol | 1.1.1.299, 1.1.1.37 | MXAN_3538 | -
acetyl-CoA:oxaloacetate C-acetyltransferase (thioester-hydrolysing) [c] | Acetyl-CoA + H2O + Oxaloacetate => Citrate + CoA + H+ | cytosol | 2.3.3.1, 2.3.3.3, 4.1.3.7, 2.3.3.16 | MXAN_3519 | -
citrate hydro-lyase (cis-aconitate-forming) [c] | Citrate <=> cis-Aconitate + H2O | cytosol | 4.2.1.4, 4.2.1.3 | MXAN_1363 | -
isocitrate hydro-lyase (cis-aconitate-forming) [c] | Isocitrate <=> cis-Aconitate + H2O | cytosol | 4.2.1.3 | MXAN_1363 | -
Succinate:CoA ligase (ADP-forming) | ATP + CoA + Succinate <=> ADP + Phosphate + Succinyl-CoA | cytosol | 6.2.1.5 | MXAN_3541 and MXAN_3542 | -
succinyl-CoA:enzyme N6-(dihydrolipoyl)lysine S-succinyltransferase | Dihydrolipoamide + Succinyl-CoA <=> CoA + S-Succinyldihydrolipoamide | cytosol | 2.3.1.61 | MXAN_6036 | -
3-Carboxy-1-hydroxypropyl-ThPP:lipoamde | 3-Carboxy-1-hydroxypropyl-ThPP + Lipoamide <=> S-Succinyldihydrolipoamide + TPP | cytosol | 1.2.4.2 | MXAN_6035 | -
2-Oxoglutarate:Thiamin diphosphate 2-oxidoreductase(decarboxylating | 2-Oxoglutarate + H+ + TPP => 3-Carboxy-1-hydroxypropyl-ThPP + CO2 | cytosol | 1.2.4.2 | MXAN_6035 | -
(S)-malate hydro-lyase (fumarate-forming) [c] | L-Malate <=> Fumarate + H2O | cytosol | 4.2.1.2 | MXAN_3162 or MXAN_6439 | -
Isocitrate:NADP+ oxidoreductase (decarboxylating) | Isocitrate + NADP <=> H+ + NADPH + Oxalosuccinate | cytosol | 1.1.1.42 | MXAN_3537 | -
oxalosuccinate carboxy-lyase (2-oxoglutarate-forming) [c] | H+ + Oxalosuccinate => 2-Oxoglutarate + CO2 | cytosol | 4.1.1.-, 1.1.1.42 | MXAN_3537 | -

Genes: MXAN_3537, MXAN_6035, MXAN_3881, MXAN_6036, MXAN_3538, MXAN_3541, MXAN_3542, MXAN_3162, MXAN_6439, MXAN_1363, MXAN_3519

Subsystem: Citrate cycle (TCA cycle)